# Quorum sensing - Streptococcus suis ST3 (serotype 3)
KEGG pathway sst02024
Organism: Streptococcus suis ST3 (serotype 3) (Prokaryotes > Bacteria > Bacilli > Streptococcus)
Projected from a reference pathway through KEGG orthologs, so not all of it need apply to this organism.
Class: Cellular Processes > Cellular community - prokaryotes

[Interactions and regulation (reference wiring, genes placed by orthology)]
Oxygen activates ciaH.
ciaH activates SSUST3_1123 [ciaR] by phosphorylation.
SSUST3_0057 [comR] induces expression of SSUST3_0016 [comX1_2]/SSUST3_0073 [comX1_2]/SSUST3_0105 [comX1_2].
SSUST3_0415 [luxS] is linked to R-THMF (relation type not given).

[Genes]
SSUST3_0415: S-ribosylhomocysteinase [K07173; EC 4.4.1.21]
aroF1 (SSUST3_1260): phospho-2-dehydro-3-deoxyheptonate aldolase 1 [K01626; EC 2.5.1.54]
aroF2 (SSUST3_1261): phospho-2-dehydro-3-deoxyheptonate aldolase 2 [K01626; EC 2.5.1.54]
SSUST3_1391: Extracellular ligand-binding receptor [K01999]
SSUST3_1390: inner-membrane translocator [K01997]
SSUST3_1389: ABC-type branched-chain amino acid transport system, permease component [K01998]
SSUST3_1388: ABC-type branched-chain amino acid transport system, ATPase component [K01995]
SSUST3_1387: ABC transporter related protein [K01996]
ciaH (SSUST3_1122): sensor histidine kinase [K14982; EC 2.7.13.3]
SSUST3_1123: response regulator [K14983]
SSUST3_0057: transcriptional regulator, XRE family [K20342]
SSUST3_0016: competence specific sigma factor ComR2 [K12296]
SSUST3_0073: hypothetical protein [K12296]
SSUST3_0105: competence specific sigma factor ComR2 [K12296]
oppA (SSUST3_1717): oligopeptide-binding protein OppA precursor [K02035]
SSUST3_1714: ABC-type dipeptide/oligopeptide/nickel transport system, permease component [K02033]
SSUST3_1713: peptide ABC transporter, permease protein [K02034]
SSUST3_1716: ABC-type dipeptide/oligopeptide/nickel transport system, ATPase component [K02031]
oppF (SSUST3_1715): oligopeptide transport ATP-binding protein OppF [K02032]
lacD1 (SSUST3_1071): tagatose 1,6-diphosphate aldolase 1 [K01635; EC 4.1.2.40]
SSUST3_1268: tagatose 1,6-diphosphate aldolase [K01635; EC 4.1.2.40]
SSUST3_1559: 60 kDa inner membrane insertion protein [K03217]
SSUST3_1867: 60 kDa inner membrane insertion protein [K03217]
secE (SSUST3_1821): putative preprotein translocase SecE subunit [K03073]
secG (SSUST3_0591): protein-export membrane protein [K03075]
SSUST3_0096: preprotein translocase subunit SecY [K03076]
SSUST3_1227: preprotein translocase subunit YajC [K03210]
SSUST3_1805: preprotein translocase subunit [K03210]
secA (SSUST3_1650): preprotein SecA subunit [K03070; EC 7.4.2.8]
SSUST3_1206: signal recognition particle-docking protein FtsY [K03110]
ffh (SSUST3_0999): signal recognition particle protein [K03106; EC 3.6.5.4]
SSUST3_1011: hypothetical protein [K20489]
